A KEGG organism pathway
Organism: Paenibacillus sp. URB8-2 (Prokaryotes > Bacteria > Bacilli > Paenibacillus)
Projected from a reference pathway through KEGG orthologs, so not all of it need apply to this organism.
Only part of this genome's gene assignments is listed here.

[Reaction sequence 1]
Step 1: Acetyl-CoA <=> Acetyl phosphate. Acetyl-CoA + Orthophosphate <=> CoA + Acetyl phosphate (R00230, EC 2.3.1.8). Catalysed by putative phosphotransacetylase: PUR_30260.
Step 2: Acetyl phosphate <=> Acetate. ATP + Acetate <=> ADP + Acetyl phosphate (R00315, EC 2.7.2.1). Catalysed by acetate kinase: PUR_32980.

[Further reactions]
* Taurine + Pyruvate <=> Sulfoacetaldehyde + L-Alanine (R05652, EC 2.6.1.77). Catalysed by taurine-pyruvate aminotransferase: bioA (PUR_49160).
* L-Alanine <=> Pyruvate. L-Alanine + NAD+ + H2O <=> Pyruvate + Ammonia + NADH + H+ (R00396, EC 1.4.1.1). Catalysed by alanine dehydrogenase: ald_1 (PUR_02460), ald_2 (PUR_12400).

This pathway is Taurine and hypotaurine metabolism - Paenibacillus sp. URB8-2.
KEGG pathway paub00430
Class: Metabolism > Metabolism of other amino acids

[Modules complete in this genome]
* Phosphate acetyltransferase-acetate kinase pathway, acetyl-CoA => acetate (M00579)
